One subsystem of iECS88_1305 (pascalaldo/bigg_models_data), a genome-scale metabolic model of an organism or community that the file does not name: 6 reactions and 1 gene.
The model file names no subsystems; reactions are grouped by the subsystem or pathway that their identifiers have in BiGG, VMH, KEGG or MetaCyc, so a group may be only a fragment of its pathway.

reaction | equation | compartment | EC | gene rule | PMID
L-alanine reversible transport via proton symport (periplasm) | L-Alanine [periplasm] + H+ [periplasm] <-> L-Alanine [cytosol] + H+ [cytosol] | several | - | - | -
L-aspartate transport in via proton symport (periplasm) reversible | L-Aspartate [periplasm] + H+ [periplasm] <-> L-Aspartate [cytosol] + H+ [cytosol] | several | - | - | -
cytidine transport in via proton symport, reversible (periplasm) | Cytidine [periplasm] + H+ [periplasm] <-> Cytidine [cytosol] + H+ [cytosol] | several | - | ECS88_2595 | -
glycine reversible transport via proton symport (periplasm) | Glycine [periplasm] + H+ [periplasm] <-> Glycine [cytosol] + H+ [cytosol] | several | - | - | -
thymidine transport in via proton symport, reversible (periplasm) | H+ [periplasm] + Thymidine [periplasm] <-> H+ [cytosol] + Thymidine [cytosol] | several | - | ECS88_2595 | -
uridine transport in via proton symport, reversible (periplasm) | H+ [periplasm] + Uridine [periplasm] <-> H+ [cytosol] + Uridine [cytosol] | several | - | ECS88_2595 | -

Subsystem: Transport, periplasmatic